Alanine, aspartate and glutamate metabolism in an organism or community that the file does not name
Subsystem of Model Exported from COBRA Toolbox (jensenlab/BacterAI), a genome-scale metabolic model of an organism or community that the file does not name. It holds 10 reactions and 10 genes.
The model file names no subsystems; reactions are grouped by the subsystem or pathway that their identifiers have in BiGG, VMH, KEGG or MetaCyc, so a group may be only a fragment of its pathway.

reaction | equation | compartment | EC | gene rule | PMID
R00485: L-Asparagine amidohydrolase | H2O + L-Asparagine => Ammonium + L-Aspartate | cytosol | 3.5.1.1 | SSA_0551 | -
R00491: L-Aspartate racemase | L-Aspartate => D-Aspartate | cytosol | 5.1.1.13 | SSA_0042 | -
R01954: L-Citrulline:L-aspartate ligase (AMP-forming) | ATP + L-Aspartate + Citrulline => PPi + AMP + 2 H+ + L-Argininosuccinate | cytosol | 6.3.4.5 | SSA_2142 | -
R01086: N-(L-Argininosuccinate) arginie-lyase | L-Argininosuccinate <=> L-Arginine + Fumarate | cytosol | 4.3.2.1 | SSA_2141 | -
R00355: L-Aspartate:2-oxoglutarate aminotransferase | L-Glutamate + Oxaloacetate <=> 2-Oxoglutarate + L-Aspartate | cytosol | 2.6.1.1 | SSA_1383 | -
R00248: L-Glutamate:NADP+ oxidoreductase (deaminating) | NADPH + Ammonium + 2-Oxoglutarate + H+ <=> H2O + NADP + L-Glutamate | cytosol | 1.4.1.4 | SSA_0371 | -
R00253: L-Glutamate:ammonia ligase (ADP-forming) | ATP + Ammonium + L-Glutamate => ADP + Phosphate + L-Glutamine + H+ | cytosol | 6.3.1.2 | SSA_0307 | -
R00768: L-Glutamine:D-fructose-6-phosphate aminotransferase (hexose | L-Glutamine + D-fructose-6-phosphate => L-Glutamate + D-Glucosamine phosphate | cytosol | 2.6.1.16 | SSA_2107 | -
R00258: L-Alanine:2-oxoglutarate aminotransferase | 2-Oxoglutarate + L-Alanine <=> Pyruvate + L-Glutamate | cytosol | 2.6.1.2 | SSA_0564 | -
R00396: L-Alanine:NAD+ oxidoreductase (deaminating) | H2O + NAD + L-Alanine => NADH + Ammonium + Pyruvate + H+ | cytosol | 1.4.1.1 | SSA_1615 | -

Genes: SSA_0371, SSA_0307, SSA_0564, SSA_0551, SSA_0042, SSA_2107, SSA_2141, SSA_2142, SSA_1383, SSA_1615